Histidine metabolism in Francisella tularensis subsp. tularensis
Subsystem of 119856.8 (emmamglass/Bacterial_Pathogens_GENRE_Database), a genome-scale metabolic model of Francisella tularensis subsp. tularensis. It holds 4 reactions and 3 genes.
The model file names no subsystems; reactions are grouped by the subsystem or pathway that their identifiers have in BiGG, VMH, KEGG or MetaCyc, so a group may be only a fragment of its pathway.
Gene identifiers with a prefix, such as ndo:DDD_0606, appear to be sequence matches in KEGG and can belong to other species.

reaction | equation | compartment | EC | gene rule | PMID
rxn19896_c: Histidinol dehydrogenase | L-Histidinol + NAD <=> NADH + H+ + L-Histidinal | cytosol | 1.1.1.23 | ndo:DDD_0606 | -
rxn19892_c: Histidinal dehydrogenase | L-Histidinal + H2O + NAD <=> L-Histidine + NADH + 2 H+ | cytosol | 1.1.1.23 | ndo:DDD_0606 | -
rxn32347_c: L-Histidine Carboxy-Lyase (Histamine-Forming) | H+ + L-Histidine => Histamine + CO2 | cytosol | 4.1.1.22, 4.1.1.28 | fty:CH70_924 | -
rxn32516_c: Imidazole acetaldehyde:NAD+ oxidoreductase | Imidazole acetaldehyde + H2O + NAD <=> 4-Imidazoleacetate + NADH + 2 H+ | cytosol | 1.2.1.3 | ftd:AS84_1566 | -

Genes: ndo:DDD_0606, ftd:AS84_1566, fty:CH70_924